Microbial metabolism in diverse environments - Bipolaris oryzae (part 2 of 2)
KEGG pathway bor01120
Organism: Bipolaris oryzae (Eukaryotes > Fungi > Ascomycetes > Dothideomycetes)
Derived from the reference map by orthology, which does not show that the pathway is active here.

Further reactions
* L-Glutamate <=> L-Glutamyl-tRNA(Glu). tRNA(Glu) + L-Glutamate + ATP <=> L-Glutamyl-tRNA(Glu) + Diphosphate + AMP (R05578, EC 6.1.1.17). Catalysed by glutamyl-tRNA synthetase: COCMIDRAFT_21458; bifunctional glutamyl/prolyl-tRNA synthetase: COCMIDRAFT_36165.
* (S)-4-Amino-5-oxopentanoate <=> 5-Aminolevulinate. 5-Aminolevulinate <=> (S)-4-Amino-5-oxopentanoate (R02272, EC 5.4.3.8). Catalysed by glutamate-1-semialdehyde 2,1-aminomutase: COCMIDRAFT_102239, COCMIDRAFT_4325.
* 5-Aminolevulinate <=> Porphobilinogen. 2 5-Aminolevulinate <=> Porphobilinogen + 2 H2O (R00036, EC 4.2.1.24). Catalysed by porphobilinogen synthase: COCMIDRAFT_91473.
* Porphobilinogen <=> Hydroxymethylbilane. 4 Porphobilinogen + H2O <=> Hydroxymethylbilane + 4 Ammonia (R00084, EC 2.5.1.61). Catalysed by hydroxymethylbilane synthase: COCMIDRAFT_93307.
* Uroporphyrinogen III <=> Precorrin 2. 2 S-Adenosyl-L-methionine + Uroporphyrinogen III <=> 2 S-Adenosyl-L-homocysteine + Precorrin 2 (R03194, EC 2.1.1.107). Catalysed by uroporphyrin-III C-methyltransferase: COCMIDRAFT_89431.
* Precorrin 2 <=> Sirohydrochlorin. Precorrin 2 + NAD+ <=> Sirohydrochlorin + NADH + H+ (R03947, EC 1.3.1.76). Catalysed by precorrin-2 dehydrogenase / sirohydrochlorin ferrochelatase: COCMIDRAFT_108836.
* Isocitrate <=> Glyoxylate. Isocitrate <=> Succinate + Glyoxylate (R00479, EC 4.1.3.1). Catalysed by isocitrate/methylisocitrate lyase: COCMIDRAFT_32306, COCMIDRAFT_6953.
* Isocitrate <=> 2-Oxoglutarate. Isocitrate + NAD+ <=> 2-Oxoglutarate + CO2 + NADH + H+ (R00709, EC 1.1.1.41). Catalysed by isocitrate dehydrogenase (NAD+): COCMIDRAFT_104835, COCMIDRAFT_36288.
* 3-Phospho-D-glycerate <=> 3-Phosphonooxypyruvate. 3-Phospho-D-glycerate + NAD+ <=> 3-Phosphonooxypyruvate + NADH + H+ (R01513, EC 1.1.1.95). Catalysed by D-3-phosphoglycerate dehydrogenase / 2-oxoglutarate reductase: COCMIDRAFT_23723, COCMIDRAFT_90804.
* D-Fructose 6-phosphate <=> D-Erythrose 4-phosphate. D-Fructose 6-phosphate + Orthophosphate <=> Acetyl phosphate + D-Erythrose 4-phosphate + H2O (R00761, EC 4.1.2.22). Catalysed by xylulose-5-phosphate/fructose-6-phosphate phosphoketolase: COCMIDRAFT_79747.
* D-Ribose 5-phosphate <=> 5-Phospho-alpha-D-ribose 1-diphosphate. ATP + D-Ribose 5-phosphate <=> AMP + 5-Phospho-alpha-D-ribose 1-diphosphate (R01049, EC 2.7.6.1). Catalysed by ribose-phosphate pyrophosphokinase: COCMIDRAFT_100286, COCMIDRAFT_103313, COCMIDRAFT_8071.
* L-Pipecolate <=> (S)-2,3,4,5-Tetrahydropyridine-2-carboxylate. L-Pipecolate + Oxygen <=> (S)-2,3,4,5-Tetrahydropyridine-2-carboxylate + Hydrogen peroxide (R02204, EC 1.5.3.7). Catalysed by sarcosine oxidase / L-pipecolate oxidase: COCMIDRAFT_110182, COCMIDRAFT_32906, COCMIDRAFT_33353, COCMIDRAFT_82889, COCMIDRAFT_90892.
* Hydrogen sulfide + O-Acetyl-L-serine <=> Acetate + L-Cysteine. O-Acetyl-L-serine + Hydrogen sulfide <=> L-Cysteine + Acetate (R00897, EC 2.5.1.47). Catalysed by cysteine synthase: COCMIDRAFT_36129, COCMIDRAFT_86538; O-acetylhomoserine/O-acetylserine sulfhydrylase: COCMIDRAFT_103733.
* L-Serine <=> 5,10-Methylenetetrahydromethanopterin. L-Serine + 5,6,7,8-Tetrahydromethanopterin <=> 5,10-Methylenetetrahydromethanopterin + Glycine + H2O (R09099, EC 2.1.2.1). Catalysed by glycine hydroxymethyltransferase: COCMIDRAFT_21258, COCMIDRAFT_36019.
* 2-Phospho-D-glycerate <=> 3-Phospho-D-glycerate (R01518, EC 5.4.2.12). Catalysed by 2,3-bisphosphoglycerate-independent phosphoglycerate mutase: COCMIDRAFT_34121.
* alpha-D-Glucose 6-phosphate <=> beta-D-Fructose 6-phosphate (R02740, EC 5.3.1.9). Catalysed by glucose-6-phosphate isomerase: COCMIDRAFT_2499.
* Phenylacetic acid <=> 2-Hydroxyphenylacetate. Phenylacetic acid + [Reduced NADPH---hemoprotein reductase] + Oxygen <=> 2-Hydroxyphenylacetate + [Oxidized NADPH---hemoprotein reductase] + H2O (R05487, EC 1.14.14.54). Catalysed by phenylacetate 2-hydroxylase: COCMIDRAFT_40411, COCMIDRAFT_4778, COCMIDRAFT_7585.
* Homogentisate <=> 4-Maleylacetoacetate. Homogentisate + Oxygen <=> 4-Maleylacetoacetate (R02519, EC 1.13.11.5). Catalysed by homogentisate 1,2-dioxygenase: COCMIDRAFT_34972, COCMIDRAFT_35017, COCMIDRAFT_8872, COCMIDRAFT_98703.
* 2,5-Dihydroxybenzoate <=> Maleylpyruvate. 2,5-Dihydroxybenzoate + Oxygen <=> Maleylpyruvate (R02656, EC 1.13.11.4). Catalysed by gentisate 1,2-dioxygenase: COCMIDRAFT_103978, COCMIDRAFT_106109.
* 3-Fumarylpyruvate <=> Fumarate + Pyruvate. 3-Fumarylpyruvate + H2O <=> Fumarate + Pyruvate (R01085, EC 3.7.1.5). Catalysed by acylpyruvate hydrolase: COCMIDRAFT_34865.
* Benzoate <=> 4-Hydroxybenzoate. Benzoate + [Reduced NADPH---hemoprotein reductase] + Oxygen <=> 4-Hydroxybenzoate + [Oxidized NADPH---hemoprotein reductase] + H2O (R01295, EC 1.14.14.92). Catalysed by benzoate 4-monooxygenase: COCMIDRAFT_80498.
* 4-Hydroxybenzoate <=> Phenol. 4-Hydroxybenzoate <=> Phenol + CO2 (R01238, EC 4.1.1.61). Catalysed by flavin prenyltransferase: COCMIDRAFT_8125.
* Formate <=> CO2. Formate + NAD+ <=> H+ + CO2 + NADH (R00519, EC 1.17.1.9). Catalysed by formate dehydrogenase: COCMIDRAFT_2209.
* Formaldehyde <=> S-(Hydroxymethyl)glutathione. Glutathione + Formaldehyde <=> S-(Hydroxymethyl)glutathione (R06982, EC 4.4.1.22). Catalysed by S-(hydroxymethyl)glutathione synthase: COCMIDRAFT_86974.
* S-(Hydroxymethyl)glutathione <=> S-Formylglutathione. S-(Hydroxymethyl)glutathione + NAD+ <=> S-Formylglutathione + NADH + H+ (R06983, EC 1.1.1.284). Catalysed by S-(hydroxymethyl)glutathione dehydrogenase / alcohol dehydrogenase: COCMIDRAFT_100745.
* S-Formylglutathione <=> Formate. S-Formylglutathione + H2O <=> Formate + Glutathione (R00527, EC 3.1.2.12). Catalysed by S-formylglutathione hydrolase: COCMIDRAFT_93730.
* 5-Methyltetrahydrofolate <=> 5,10-Methylenetetrahydrofolate. 5-Methyltetrahydrofolate + NADP+ <=> 5,10-Methylenetetrahydrofolate + NADPH + H+ (R01224, EC 1.5.1.53). Catalysed by methylenetetrahydrofolate reductase (NADPH): COCMIDRAFT_28378, COCMIDRAFT_4719.
* D-Gluconic acid <=> 6-Phospho-D-gluconate. ATP + D-Gluconic acid <=> ADP + 6-Phospho-D-gluconate (R01737, EC 2.7.1.12). Catalysed by gluconokinase: COCMIDRAFT_90113.
* 2-Dehydro-3-deoxy-D-gluconate <=> (4S)-4,6-Dihydroxy-2,5-dioxohexanoate. 2-Dehydro-3-deoxy-D-gluconate + NAD+ <=> (4S)-4,6-Dihydroxy-2,5-dioxohexanoate + NADH + H+ (R01542, EC 1.1.1.127). Catalysed by 2-dehydro-3-deoxy-D-gluconate 5-dehydrogenase: COCMIDRAFT_81966.
* L-Aspartate 4-semialdehyde <=> (2S,4S)-4-Hydroxy-2,3,4,5-tetrahydrodipicolinate. L-Aspartate 4-semialdehyde + Pyruvate <=> (2S,4S)-4-Hydroxy-2,3,4,5-tetrahydrodipicolinate + H2O (R10147, EC 4.3.3.7). Catalysed by 4-hydroxy-tetrahydrodipicolinate synthase: COCMIDRAFT_26975.
* Xanthine <=> Urate. Xanthine + NAD+ + H2O <=> Urate + NADH + H+ (R02103, EC 1.17.1.4). Catalysed by xanthine dehydrogenase/oxidase: COCMIDRAFT_6414, COCMIDRAFT_82012.
* Urate <=> 5-Hydroxyisourate. Urate + Oxygen + H2O <=> 5-Hydroxyisourate + Hydrogen peroxide (R02106, EC 1.7.3.3). Catalysed by urate oxidase: COCMIDRAFT_82479.
* 5-Hydroxyisourate <=> 5-Hydroxy-2-oxo-4-ureido-2,5-dihydro-1H-imidazole-5-carboxylate. 5-Hydroxyisourate + H2O <=> 5-Hydroxy-2-oxo-4-ureido-2,5-dihydro-1H-imidazole-5-carboxylate (R06601, EC 3.5.2.17). Catalysed by 5-hydroxyisourate hydrolase: COCMIDRAFT_100343.
* (S)-Allantoin <=> Allantoate. (S)-Allantoin + H2O <=> Allantoate (R02425, EC 3.5.2.5). Catalysed by allantoinase: COCMIDRAFT_88589.
* Allantoate <=> (S)-Ureidoglycolate + Urea. Allantoate + H2O <=> (S)-Ureidoglycolate + Urea (R02422, EC 3.5.3.4). Catalysed by allantoicase: COCMIDRAFT_79326.
* Urea <=> Cyanamide. Urea <=> Cyanamide + H2O (R00778, EC 4.2.1.69). Catalysed by cyanamide hydratase: COCMIDRAFT_31263.
* Urea <=> HCO3- + Ammonia. Urea + 2 H2O <=> HCO3- + 2 Ammonia (R13420, EC 3.5.1.5). Catalysed by urease: COCMIDRAFT_94493.
* Ammonia <=> L-Glutamine. ATP + L-Glutamate + Ammonia <=> ADP + Orthophosphate + L-Glutamine (R00253, EC 6.3.1.2). Catalysed by glutamine synthetase: COCMIDRAFT_22344, COCMIDRAFT_92493.
* 1,3,7-Trimethyluric acid <=> 3,6,8-Trimethylallantoin. 1,3,7-Trimethyluric acid + Oxygen + 2 H2O <=> 3,6,8-Trimethylallantoin + CO2 + Hydrogen peroxide (R07981, EC 1.7.3.3). Catalysed by urate oxidase: COCMIDRAFT_82479.
* Acrylic acid <=> Acrylamide. Acrylic acid + Ammonia <=> Acrylamide + H2O (R05551, EC 3.5.1.4). Catalysed by amidase: COCMIDRAFT_107886, COCMIDRAFT_109249, COCMIDRAFT_109385, COCMIDRAFT_2076, COCMIDRAFT_37950, COCMIDRAFT_4434, COCMIDRAFT_5182, COCMIDRAFT_88603, COCMIDRAFT_92006, COCMIDRAFT_94009, COCMIDRAFT_98648.
* Sulfate <=> Adenylyl sulfate. ADP + Sulfate <=> Orthophosphate + Adenylyl sulfate (R00530, EC 2.7.7.5). Catalysed by sulfate adenylyltransferase (ADP) / ATP adenylyltransferase: COCMIDRAFT_36223.
* 3'-Phosphoadenylyl sulfate <=> Adenylyl sulfate. 3'-Phosphoadenylyl sulfate + H2O <=> Adenylyl sulfate + Orthophosphate (R00508, EC 3.1.3.7). Catalysed by 3'(2'), 5'-bisphosphate nucleotidase: COCMIDRAFT_101884, COCMIDRAFT_27802.
* Sulfite <=> Sulfate. Sulfite + Oxygen + H2O <=> Sulfate + Hydrogen peroxide (R00533, EC 1.8.3.1). Catalysed by sulfite oxidase: COCMIDRAFT_29223, COCMIDRAFT_34179, COCMIDRAFT_94179.
* O-Succinyl-L-homoserine + Hydrogen sulfide <=> L-Homocysteine + Succinate (R01288, EC 2.5.1.48). Catalysed by cystathionine gamma-synthase: COCMIDRAFT_23820, COCMIDRAFT_26620.
* Hydrogen sulfide <=> S-Sulfanylglutathione. Hydrogen sulfide + Glutathione + Quinone <=> S-Sulfanylglutathione + Hydroquinone (R11929, EC 1.8.5.8). Catalysed by eukaryotic sulfide quinone oxidoreductase: COCMIDRAFT_37021, COCMIDRAFT_9950.
* Methanol <=> Formaldehyde. Methanol + Oxygen <=> Formaldehyde + Hydrogen peroxide (R00608, EC 1.1.3.13). Catalysed by alcohol oxidase: COCMIDRAFT_33906, COCMIDRAFT_9949.
* Thiosulfate <=> Sulfite. Thiosulfate + Cyanide ion <=> Sulfite + Thiocyanate (R01931, EC 2.8.1.1). Catalysed by thiosulfate/3-mercaptopyruvate sulfurtransferase: COCMIDRAFT_100620.
* D-Glucose 1-phosphate <=> UDP-glucose. UTP + D-Glucose 1-phosphate <=> Diphosphate + UDP-glucose (R00289, EC 2.7.7.9). Catalysed by UTP--glucose-1-phosphate uridylyltransferase: COCMIDRAFT_5399.
* O-Phospho-L-serine <=> L-Serine. O-Phospho-L-serine + H2O <=> L-Serine + Orthophosphate (R00582, EC 3.1.3.3). Catalysed by phosphoserine phosphatase: COCMIDRAFT_30667.
* Ethanol <=> Acetaldehyde. Ethanol + NADP+ <=> Acetaldehyde + NADPH + H+ (R00746, EC 1.1.1.2). Catalysed by alcohol dehydrogenase (NADP+): COCMIDRAFT_26596, COCMIDRAFT_29558, COCMIDRAFT_4361.
* Ethanol <=> Acetaldehyde. Ethanol + NAD+ <=> Acetaldehyde + NADH + H+ (R00754, EC 1.1.1.1). Catalysed by S-(hydroxymethyl)glutathione dehydrogenase / alcohol dehydrogenase: COCMIDRAFT_100745; alcohol dehydrogenase, propanol-preferring: COCMIDRAFT_107282, COCMIDRAFT_28308, COCMIDRAFT_31595, COCMIDRAFT_34549, COCMIDRAFT_41157, COCMIDRAFT_81326.
* D-Fructose <=> D-Fructose 1-phosphate. ATP + D-Fructose <=> ADP + D-Fructose 1-phosphate (R00866, EC 2.7.1.3). Catalysed by ketohexokinase: COCMIDRAFT_24285.
* D-Fructose 1-phosphate <=> Glycerone phosphate. D-Fructose 1-phosphate <=> Glycerone phosphate + D-Glyceraldehyde (R02568, EC 4.1.2.13). Catalysed by fructose-bisphosphate aldolase, class II: COCMIDRAFT_3912, COCMIDRAFT_94048, COCMIDRAFT_99553.
* alpha-D-Glucose <=> beta-D-Glucose (R01602, EC 5.1.3.3). Catalysed by aldose 1-epimerase: COCMIDRAFT_26736, COCMIDRAFT_33317, COCMIDRAFT_83953.
* D-Glucono-1,5-lactone <=> D-Gluconic acid. D-Glucono-1,5-lactone + H2O <=> D-Gluconic acid (R01519, EC 3.1.1.17). Catalysed by gluconolactonase: COCMIDRAFT_104527, COCMIDRAFT_36883, COCMIDRAFT_7750.
* beta-D-Glucose <=> beta-D-Glucose 6-phosphate. ATP + beta-D-Glucose <=> ADP + beta-D-Glucose 6-phosphate (R01600, EC 2.7.1.1). Catalysed by hexokinase: COCMIDRAFT_22176, COCMIDRAFT_92388, COCMIDRAFT_97017.
* alpha-D-Glucose <=> alpha-D-Glucose 6-phosphate. ATP + alpha-D-Glucose <=> ADP + alpha-D-Glucose 6-phosphate (R01786, EC 2.7.1.1). Catalysed by hexokinase: COCMIDRAFT_22176, COCMIDRAFT_92388, COCMIDRAFT_97017.
* D-Glucose 1-phosphate <=> alpha-D-Glucose 6-phosphate (R00959, EC 5.4.2.2). Catalysed by phosphoglucomutase: COCMIDRAFT_31473, COCMIDRAFT_90248.
* myo-Inositol <=> 2,4,6/3,5-Pentahydroxycyclohexanone. myo-Inositol + NAD+ <=> 2,4,6/3,5-Pentahydroxycyclohexanone + NADH + H+ (R01183, EC 1.1.1.18). Catalysed by myo-inositol 2-dehydrogenase / D-chiro-inositol 1-dehydrogenase: COCMIDRAFT_882.
* Benzoyl phosphate <=> Benzoate. Benzoyl phosphate + H2O <=> Benzoate + Orthophosphate (R01421, EC 3.6.1.7). Catalysed by acylphosphatase: COCMIDRAFT_35775.
* Pyridoxine <=> Pyridoxal. Pyridoxine + NADP+ <=> Pyridoxal + NADPH + H+ (R01708, EC 1.1.1.65). Catalysed by pyridoxine 4-dehydrogenase: COCMIDRAFT_3496.
* Pyridoxamine <=> Pyridoxal. Pyridoxamine + H2O + Oxygen <=> Pyridoxal + Ammonia + Hydrogen peroxide (R01710, EC 1.4.3.5). Catalysed by pyridoxamine 5'-phosphate oxidase: COCMIDRAFT_103877, COCMIDRAFT_31981.
* Pyridoxine <=> Pyridoxal. Pyridoxine + Oxygen <=> Pyridoxal + Hydrogen peroxide (R01711, EC 1.4.3.5). Catalysed by pyridoxamine 5'-phosphate oxidase: COCMIDRAFT_103877, COCMIDRAFT_31981.
* L-Homoserine <=> O-Phospho-L-homoserine. ATP + L-Homoserine <=> ADP + O-Phospho-L-homoserine (R01771, EC 2.7.1.39). Catalysed by homoserine kinase: COCMIDRAFT_81074.
* O-Phospho-L-homoserine <=> L-Threonine. O-Phospho-L-homoserine + H2O <=> L-Threonine + Orthophosphate (R01466, EC 4.2.3.1). Catalysed by threonine synthase: COCMIDRAFT_29800.
* L-Threonine <=> Glycine. L-Threonine <=> Glycine + Acetaldehyde (R00751, EC 4.1.2.48). Catalysed by threonine aldolase: COCMIDRAFT_38517, COCMIDRAFT_98732.
* L-Homoserine <=> L-Aspartate 4-semialdehyde. L-Homoserine + NAD+ <=> L-Aspartate 4-semialdehyde + NADH + H+ (R01773, EC 1.1.1.3). Catalysed by homoserine dehydrogenase: COCMIDRAFT_24948.
* L-Homoserine <=> L-Aspartate 4-semialdehyde. L-Homoserine + NADP+ <=> L-Aspartate 4-semialdehyde + NADPH + H+ (R01775, EC 1.1.1.3). Catalysed by homoserine dehydrogenase: COCMIDRAFT_24948.
* L-Homoserine <=> O-Succinyl-L-homoserine. Succinyl-CoA + L-Homoserine <=> CoA + O-Succinyl-L-homoserine (R01777, EC 2.3.1.46). Catalysed by homoserine O-acetyltransferase/O-succinyltransferase: COCMIDRAFT_88652.
* Pectin <=> Pectate. Pectin + n H2O <=> n Methanol + Pectate (R02362, EC 3.1.1.11). Catalysed by pectinesterase: COCMIDRAFT_33900, COCMIDRAFT_4038.
* Pectate <=> Digalacturonate. Pectate + H2O <=> Digalacturonate + Pectate (R02360, EC 3.2.1.15). Catalysed by polygalacturonase: COCMIDRAFT_24541, COCMIDRAFT_33894, COCMIDRAFT_84894.
* Digalacturonate <=> D-Galacturonate. Digalacturonate + H2O <=> 2 D-Galacturonate (R07413, EC 3.2.1.67). Catalysed by galacturan 1,4-alpha-galacturonidase: COCMIDRAFT_39203.
* Pectate <=> 4-(4-Deoxy-alpha-D-gluc-4-enuronosyl)-D-galacturonate. Pectate <=> 4-(4-Deoxy-alpha-D-gluc-4-enuronosyl)-D-galacturonate + Pectate (R02361, EC 4.2.2.2). Catalysed by pectate lyase: COCMIDRAFT_5331, COCMIDRAFT_6472, COCMIDRAFT_96897; pectate lyase: COCMIDRAFT_10041, COCMIDRAFT_109539, COCMIDRAFT_33355, COCMIDRAFT_5646, COCMIDRAFT_95563.
* (S)-Lactate <=> Pyruvate. (S)-Lactate + NAD+ <=> Pyruvate + NADH + H+ (R00703, EC 1.1.1.27). Catalysed by L-lactate dehydrogenase: COCMIDRAFT_95997.
* L-Rhamnofuranose <=> L-Rhamnono-1,4-lactone. L-Rhamnofuranose + NAD+ <=> L-Rhamnono-1,4-lactone + NADH + H+ (R03942, EC 1.1.1.173). Catalysed by L-rhamnose 1-dehydrogenase: COCMIDRAFT_4863.
* L-Rhamnono-1,4-lactone <=> L-Rhamnonate. L-Rhamnono-1,4-lactone + H2O <=> L-Rhamnonate (R03772, EC 3.1.1.65). Catalysed by L-rhamnono-1,4-lactonase: COCMIDRAFT_94008.
* 2-Dehydro-3-deoxy-L-rhamnonate <=> (S)-Lactaldehyde. 2-Dehydro-3-deoxy-L-rhamnonate <=> (S)-Lactaldehyde + Pyruvate (R02261, EC 4.1.2.53). Catalysed by 2-keto-3-deoxy-L-rhamnonate aldolase: COCMIDRAFT_88207.
* 3-Hydroxyphenylacetate <=> Homogentisate. 3-Hydroxyphenylacetate + Oxygen + NADPH + H+ <=> Homogentisate + NADP+ + H2O (R02517, EC 1.14.13.63). Catalysed by 3-hydroxyphenylacetate 6-hydroxylase: COCMIDRAFT_41589.
* epsilon-Caprolactone <=> 6-Hydroxyhexanoic acid. epsilon-Caprolactone + H2O <=> 6-Hydroxyhexanoic acid (R03751, EC 3.1.1.17). Catalysed by gluconolactonase: COCMIDRAFT_104527, COCMIDRAFT_36883, COCMIDRAFT_7750.
* 6-Hydroxyhexanoic acid <=> Adipate semialdehyde. 6-Hydroxyhexanoic acid + NADP+ <=> Adipate semialdehyde + NADPH + H+ (R05231, EC 1.1.1.2). Catalysed by alcohol dehydrogenase (NADP+): COCMIDRAFT_26596, COCMIDRAFT_29558, COCMIDRAFT_4361.
* D-Allose 6-phosphate <=> D-Allulose 6-phosphate (R09030, EC 5.3.1.6). Catalysed by ribose 5-phosphate isomerase B: COCMIDRAFT_37860.
* 3-Hydroxy-3-(4-methylpent-3-en-1-yl)glutaryl-CoA <=> 7-Methyl-3-oxo-6-octenoyl-CoA. 3-Hydroxy-3-(4-methylpent-3-en-1-yl)glutaryl-CoA <=> 7-Methyl-3-oxo-6-octenoyl-CoA + Acetate (R08090, EC 4.1.3.4). Catalysed by hydroxymethylglutaryl-CoA lyase: COCMIDRAFT_22047.
* O-Phospho-L-serine <=> 3-Phosphonooxypyruvate. O-Phospho-L-serine + 2-Oxoglutarate <=> 3-Phosphonooxypyruvate + L-Glutamate (R04173, EC 2.6.1.52). Catalysed by phosphoserine aminotransferase: COCMIDRAFT_85840.
* Parathion <=> Paraoxon. Parathion + [Reduced NADPH---hemoprotein reductase] + Oxygen <=> Paraoxon + [Oxidized NADPH---hemoprotein reductase] + Sulfur + H2O (R05259, EC 1.14.14.1). Catalysed by cytochrome P450 / NADPH-cytochrome P450 reductase: COCMIDRAFT_110985, COCMIDRAFT_35012, COCMIDRAFT_9201.
* Chloroacetaldehyde <=> Chloroacetic acid. Chloroacetaldehyde + NAD+ + H2O <=> Chloroacetic acid + NADH + H+ (R05286, EC 1.2.1.3). Catalysed by aldehyde dehydrogenase (NAD+): COCMIDRAFT_29981, COCMIDRAFT_30502, COCMIDRAFT_30862, COCMIDRAFT_32888, COCMIDRAFT_37529, COCMIDRAFT_38931, COCMIDRAFT_7394, COCMIDRAFT_7628, COCMIDRAFT_8129, COCMIDRAFT_81305, COCMIDRAFT_8285, COCMIDRAFT_95216.
* trans-3-Chloro-2-propene-1-ol <=> trans-3-Chloroallyl aldehyde. trans-3-Chloro-2-propene-1-ol + NAD+ <=> trans-3-Chloroallyl aldehyde + NADH + H+ (R05233, EC 1.1.1.1). Catalysed by S-(hydroxymethyl)glutathione dehydrogenase / alcohol dehydrogenase: COCMIDRAFT_100745; alcohol dehydrogenase, propanol-preferring: COCMIDRAFT_107282, COCMIDRAFT_28308, COCMIDRAFT_31595, COCMIDRAFT_34549, COCMIDRAFT_41157, COCMIDRAFT_81326.
* trans-3-Chloroallyl aldehyde <=> trans-3-Chloroacrylic acid. trans-3-Chloroallyl aldehyde + H2O <=> trans-3-Chloroacrylic acid + 2 H+ (R05237, EC 1.2.1.3). Catalysed by aldehyde dehydrogenase (NAD+): COCMIDRAFT_29981, COCMIDRAFT_30502, COCMIDRAFT_30862, COCMIDRAFT_32888, COCMIDRAFT_37529, COCMIDRAFT_38931, COCMIDRAFT_7394, COCMIDRAFT_7628, COCMIDRAFT_8129, COCMIDRAFT_81305, COCMIDRAFT_8285, COCMIDRAFT_95216.
* cis-3-Chloro-2-propene-1-ol <=> cis-3-Chloroallyl aldehyde. cis-3-Chloro-2-propene-1-ol + NAD+ <=> cis-3-Chloroallyl aldehyde + NADH + H+ (R05234, EC 1.1.1.1). Catalysed by S-(hydroxymethyl)glutathione dehydrogenase / alcohol dehydrogenase: COCMIDRAFT_100745; alcohol dehydrogenase, propanol-preferring: COCMIDRAFT_107282, COCMIDRAFT_28308, COCMIDRAFT_31595, COCMIDRAFT_34549, COCMIDRAFT_41157, COCMIDRAFT_81326.
* cis-3-Chloroallyl aldehyde <=> cis-3-Chloroacrylic acid. cis-3-Chloroallyl aldehyde + H2O <=> cis-3-Chloroacrylic acid + 2 H+ (R05238, EC 1.2.1.3). Catalysed by aldehyde dehydrogenase (NAD+): COCMIDRAFT_29981, COCMIDRAFT_30502, COCMIDRAFT_30862, COCMIDRAFT_32888, COCMIDRAFT_37529, COCMIDRAFT_38931, COCMIDRAFT_7394, COCMIDRAFT_7628, COCMIDRAFT_8129, COCMIDRAFT_81305, COCMIDRAFT_8285, COCMIDRAFT_95216.
* 1-Hydroxymethylnaphthalene <=> 1-Naphthaldehyde. 1-Hydroxymethylnaphthalene + NAD+ <=> 1-Naphthaldehyde + NADH + H+ (R06917, EC 1.1.1.1). Catalysed by S-(hydroxymethyl)glutathione dehydrogenase / alcohol dehydrogenase: COCMIDRAFT_100745; alcohol dehydrogenase, propanol-preferring: COCMIDRAFT_107282, COCMIDRAFT_28308, COCMIDRAFT_31595, COCMIDRAFT_34549, COCMIDRAFT_41157, COCMIDRAFT_81326.
* (2-Naphthyl)methanol <=> 2-Naphthaldehyde. (2-Naphthyl)methanol + NAD+ <=> 2-Naphthaldehyde + NADH + H+ (R06927, EC 1.1.1.1). Catalysed by S-(hydroxymethyl)glutathione dehydrogenase / alcohol dehydrogenase: COCMIDRAFT_100745; alcohol dehydrogenase, propanol-preferring: COCMIDRAFT_107282, COCMIDRAFT_28308, COCMIDRAFT_31595, COCMIDRAFT_34549, COCMIDRAFT_41157, COCMIDRAFT_81326.
* 2-Phenylacetamide <=> Phenylacetic acid. 2-Phenylacetamide + H2O <=> Phenylacetic acid + Ammonia (R02540, EC 3.5.1.4). Catalysed by amidase: COCMIDRAFT_107886, COCMIDRAFT_109249, COCMIDRAFT_109385, COCMIDRAFT_2076, COCMIDRAFT_37950, COCMIDRAFT_4434, COCMIDRAFT_5182, COCMIDRAFT_88603, COCMIDRAFT_92006, COCMIDRAFT_94009, COCMIDRAFT_98648.
* Phenylacetonitrile <=> Phenylacetic acid. Phenylacetonitrile + 2 H2O <=> Phenylacetic acid + Ammonia (R07855, EC 3.5.5.1). Catalysed by nitrilase: COCMIDRAFT_101352, COCMIDRAFT_102937, COCMIDRAFT_30655, COCMIDRAFT_88741.
* Benzonitrile <=> Benzoate. Benzonitrile + 2 H2O <=> Benzoate + Ammonia (R05591, EC 3.5.5.1). Catalysed by nitrilase: COCMIDRAFT_101352, COCMIDRAFT_102937, COCMIDRAFT_30655, COCMIDRAFT_88741.
* Benzamide <=> Benzoate. Benzamide + H2O <=> Benzoate + Ammonia (R05590, EC 3.5.1.4). Catalysed by amidase: COCMIDRAFT_107886, COCMIDRAFT_109249, COCMIDRAFT_109385, COCMIDRAFT_2076, COCMIDRAFT_37950, COCMIDRAFT_4434, COCMIDRAFT_5182, COCMIDRAFT_88603, COCMIDRAFT_92006, COCMIDRAFT_94009, COCMIDRAFT_98648.
* (R)-Lactate <=> Methylglyoxal. (R)-Lactate <=> Methylglyoxal + H2O (R09796, EC 4.2.1.130). Catalysed by D-lactate dehydratase: COCMIDRAFT_9161.
* 1D-chiro-Inositol <=> 1-Keto-D-chiro-inositol. 1D-chiro-Inositol + NAD+ <=> 1-Keto-D-chiro-inositol + NADH + H+ (R09951, EC 1.1.1.369). Catalysed by myo-inositol 2-dehydrogenase / D-chiro-inositol 1-dehydrogenase: COCMIDRAFT_882.
* L-Rhamnose <=> L-Rhamnono-1,4-lactone. L-Rhamnose + NADP+ <=> L-Rhamnono-1,4-lactone + NADPH + H+ (R10788, EC 1.1.1.377, 1.1.1.378). Catalysed by L-rhamnose 1-dehydrogenase: COCMIDRAFT_4863.
* L-Rhamnose <=> L-Rhamnono-1,4-lactone. L-Rhamnose + NAD+ <=> L-Rhamnono-1,4-lactone + NADH + H+ (R10995, EC 1.1.1.378). Catalysed by L-rhamnose 1-dehydrogenase: COCMIDRAFT_4863.
* Guanidine <=> Carboxyguanidine. ATP + Guanidine + HCO3- <=> ADP + Orthophosphate + Carboxyguanidine (R13626, EC 6.3.4.26). Catalysed by urea/guanidine carboxylase: COCMIDRAFT_88057.

Other genes on the map
* COCMIDRAFT_9190: hypothetical protein [K01796; EC 5.1.99.4]

Modules complete in this genome
* Formaldehyde assimilation, xylulose monophosphate pathway (M00344)
* Pentose phosphate pathway (Pentose phosphate cycle) (M00004)
* Pentose phosphate pathway, oxidative phase, glucose-6P => ribulose-5P (M00006)
* Pentose phosphate pathway, non-oxidative phase, fructose-6P => ribose-5P (M00007)
* Assimilatory sulfate reduction, sulfate => H2S (M00176)
* Galacturonate degradation, fungi, galacturonate => glycerol (M00630)
* Assimilatory nitrate reduction, nitrate => ammonia (M00531)
